Path2Models BMID000000142449: Peptidoglycan biosynthesis
Organism: Staphylococcus aureus subsp. aureus HO 5096 0412
17 reactions and 14 genes.
The model assigns no subsystems; reactions are grouped by the KEGG pathway of their KEGG reaction, so a group may be only a fragment of its pathway. Arrows are two-way because the pipeline did not curate directions.

reaction | equation | compartment | EC | gene rule | PMID
UDP-N-acetylmuramoyl-L-alanyl-D-glutamyl-meso-2,6-diaminoheptanedioate:D-alanyl-D-alanine ligase(ADP-forming) | H(+) + UDP-N-acetylmuramoyl-L-alanyl-D-glutamyl-6-carboxy-L-lysyl-D-alanyl-D-alanine + ADP + phosphate <=> UDP-N-acetylmuramoyl-L-alanyl-D-gamma-glutamyl-meso-2,6-diaminoheptanedioate(4-) + ATP + D-alanyl-D-alanine | intracellular | 6.3.2.10, 6.3.2.15 | SAEMRSA15_19910 | -
D-alanine:D-alanine ligase (ADP-forming) | H(+) + D-alanyl-D-alanine + ADP + phosphate <=> 2 D-alanine zwitterion + ATP | intracellular | 6.3.2.4 | SAEMRSA15_19920 | -
UDP-N-acetylmuramoyl-L-alanyl-D-glutamyl-L-lysine:alanyl-D-alanine ligase (ADP-forming) | H(+) + ADP + UDP-N-acetyl-alpha-D-muramoyl-L-alanyl-gamma-D-glutamyl-L-lysyl-D-alanyl-D-alanine + phosphate <=> ATP + D-alanyl-D-alanine + UDP-N-acetylmuramoyl-L-alanyl-D-gamma-glutamyl-L-lysine(3-) | intracellular | 6.3.2.10 | SAEMRSA15_19910 | -
UDP-N-acetylmuramoyl-L-alanyl-D-glutamate:L-lysine gamma-ligase (ADP-forming) | H(+) + ADP + UDP-N-acetylmuramoyl-L-alanyl-D-gamma-glutamyl-L-lysine(3-) + phosphate <=> ATP + L-lysinium(1+) + UDP-N-acetylmuramoyl-L-alanyl-D-glutamate(4-) | intracellular | 6.3.2.7 | SAEMRSA15_08480 | -
UDP-N-acetylmuramoyl-L-alanine:D-glutamate ligase(ADP-forming) | H(+) + ADP + phosphate + UDP-N-acetylmuramoyl-L-alanyl-D-glutamate(4-) <=> UDP-N-acetylmuramoyl-L-alaninate(3-) + ATP + D-glutamate | intracellular | 6.3.2.9 | SAEMRSA15_10160 | -
UDP-N-acetylmuramate:L-alanine ligase (ADP-forming) | H(+) + UDP-N-acetylmuramoyl-L-alaninate(3-) + ADP + phosphate <=> ATP + L-alanine zwitterion + UDP-N-acetyl-alpha-D-muramate | intracellular | 6.3.2.8 | SAEMRSA15_16480 | -
UDP-N-acetylmuramate:NADP+ oxidoreductase | H(+) + NADH(2-) + UDP-N-acetyl-3-O-(1-carboxylatovinyl)-alpha-D-glucosamine <=> UDP-N-acetyl-alpha-D-muramate + NAD(+) | intracellular | 1.1.1.158 | SAEMRSA15_06640 | -
UDP-N-acetylmuramate:NADP+ oxidoreductase | H(+) + UDP-N-acetyl-3-O-(1-carboxylatovinyl)-alpha-D-glucosamine + NADPH <=> NADP(+) + UDP-N-acetyl-alpha-D-muramate | intracellular | 1.1.1.158 | SAEMRSA15_06640 | -
undecaprenyl-diphosphate phosphohydrolase | H2O + Undecaprenyl diphosphate <=> H(+) + ditrans,octacis-undecaprenyl phosphate + phosphate | intracellular | 3.6.1.27 | SAEMRSA15_06090 | -
UDPMurAc(oyl-L-Ala-D-gamma-Glu-L-Lys-D-Ala-D-Ala):undecaprenyl-phosphate phospho-N-acetylmuramoyl-pentapeptide-transferase | undecaprenyldiphosphonato-N-acetylmuramoyl-L-alanyl-D-gamma-glutamyl-L-lysyl-D-alanyl-D-alanine + UMP(2-) <=> UDP-N-acetyl-alpha-D-muramoyl-L-alanyl-gamma-D-glutamyl-L-lysyl-D-alanyl-D-alanine + ditrans,octacis-undecaprenyl phosphate | intracellular | 2.7.8.13 | SAEMRSA15_10150 | -
UDP-N-acetylmuramoyl-L-alanyl-gamma-D-glutamyl-meso-2,6-diaminopimeloyl-D-alanyl-D-alanine:undecaprenyl-phosphate phospho-N-acetylmuramoyl-pentapeptide-transferase | UDP-N-acetylmuramoyl-L-alanyl-D-glutamyl-6-carboxy-L-lysyl-D-alanyl-D-alanine + ditrans,octacis-undecaprenyl phosphate <=> N-acetylmuramoyl-L-alanyl-D-glutamyl-meso-2,6-diaminopimelyl-D-alanyl-D-alanine-diphosphoundecaprenol + UMP(2-) | intracellular | 2.7.8.13 | SAEMRSA15_10150 | -
UDP-N-acetyl-D-glucosamine:undecaprenyl-diphospho-N-acetylmuramoyl-L-alanyl-gamma-D-glutamyl-meso-2,6-diaminopimeloyl-D-alanyl-D-alanine 4-beta-N-acetylglucosaminlytransferase | H(+) + N-acetylmuramoyl-L-alanyl-D-glutamyl-meso-2,6-diaminopimelyl-D-alanyl-D-alanine-diphosphoundecaprenyl-N-acetylglucosamine + UDP <=> N-acetylmuramoyl-L-alanyl-D-glutamyl-meso-2,6-diaminopimelyl-D-alanyl-D-alanine-diphosphoundecaprenol + UDP-N-acetyl-alpha-D-glucosamine(2-) | intracellular | 2.4.1.227 | SAEMRSA15_12810 | -
Phosphoenolpyruvate:UDP-N-acetyl-D-glucosamine 1-carboxyvinyl-transferase | UDP-N-acetyl-alpha-D-glucosamine(2-) + phosphoenolpyruvate <=> UDP-N-acetyl-3-O-(1-carboxylatovinyl)-alpha-D-glucosamine + phosphate | intracellular | 2.5.1.7 | SAEMRSA15_20080 or SAEMRSA15_20320 | -
UDP-N-acetyl-D-glucosamine:N-acetyl-alpha-D-muramyl(oyl-L-Ala-gamma-D-Glu-L-Lys-D-Ala-D-Ala)-diphosphoundecaprenol 4-beta-N-acetylglucosaminlytransferase | H(+) + undecaprenyldiphosphonato-N-acetyl-(N-acetylglucosaminyl)muramoyl-L-alanyl-gamma-D-glutamyl-L-lysyl-D-alanyl-D-alanine + UDP <=> undecaprenyldiphosphonato-N-acetylmuramoyl-L-alanyl-D-gamma-glutamyl-L-lysyl-D-alanyl-D-alanine + UDP-N-acetyl-alpha-D-glucosamine(2-) | intracellular | 2.4.1.227 | SAEMRSA15_12810 | -
glycyl-tRNA:undecaprenyl-diphospho-N-acetylmuramoyl-(N-acetylglucosamine)-L-alanyl-D-isoglutaminyl-L-lysyl-D-alanyl-D-alanine N6-glycyltransferase | undecaprenyldiphospho-N-acetyl-(N-acetylglucosaminyl)muramoyl-L-alanyl-D-isoglutaminyl-L-lysyl-D-alanyl-D-alanine + glycyl-tRNA(Gly) <=> undecaprenyldiphospho-N-acetyl-(N-acetylglucosaminyl)muramoyl-L-alanyl-D-isoglutaminyl-(glycyl)-L-lysyl-D-alanyl-D-alanine + tRNA(Gly) | intracellular | 2.3.2.16 | SAEMRSA15_21600 | -
glycyl-tRNA:undecaprenyl-diphospho-N-acetylmuramoyl-(N-acetylglucosamine)-L-alanyl-D-isoglutaminyl-L-lysyl-(glycyl)-D-alanyl-D-alanine glycyltransferase | undecaprenyldiphospho-N-acetyl-(N-acetylglucosaminyl)muramoyl-L-alanyl-D-isoglutaminyl-(glycyl)-L-lysyl-D-alanyl-D-alanine + 2 glycyl-tRNA(Gly) <=> undecaprenyldiphospho-N-acetyl-(N-acetylglucosaminyl)muramoyl-L-alanyl-D-isoglutaminyl-(glycyl)3-L-lysyl-D-alanyl-D-alanine + 2 tRNA(Gly) | intracellular | 2.3.2.17 | SAEMRSA15_12220 | -
glycyl-tRNA:undecaprenyl-diphospho-N-acetylmuramoyl-(N-acetylglucosamine)-L-alanyl-D-isoglutaminyl-L-lysyl-(glycyl)3-D-alanyl-D-alanine glycyltransferase | undecaprenyldiphospho-N-acetyl-(N-acetylglucosaminyl)muramoyl-L-alanyl-D-isoglutaminyl-(glycyl)3-L-lysyl-D-alanyl-D-alanine + 2 glycyl-tRNA(Gly) <=> undecaprenyldiphospho-N-acetyl-(N-acetylglucosaminyl)muramoyl-L-alanyl-D-isoglutaminyl-(glycyl)5-L-lysyl-D-alanyl-D-alanine + 2 tRNA(Gly) | intracellular | 2.3.2.18 | SAEMRSA15_12230 | -